Degradation of aromatic compounds - Streptococcus equi subsp. zooepidemicus H70
KEGG pathway seq01220
Organism: Streptococcus equi subsp. zooepidemicus H70 (Prokaryotes > Bacteria > Bacilli > Streptococcus)
Derived from the reference map by orthology, which does not show that the pathway is active here.
Class: Pathway map

Microorganisms are known to be capable of degrading diverse chemical substances including man-made chemicals in the environment that are mostly aromatic compounds. This diagram illustrates combination patterns of reaction modules for biodegradation of aromatic compounds, consisting of three main types of ring dihydroxylation modules, followed by meta- or ortho-cleavage modules, together with an optional preprocessing module for converting methyl group to carboxyl group on the aromatic ring.

## Reactions
  2-Hydroxymuconate <=> gamma-Oxalocrotonate (R03966, EC 5.3.2.6). Catalysed by 4-oxalocrotonate tautomerase: SZO_09320.
  Acetaldehyde => Acetyl-CoA. Acetaldehyde + CoA + NAD+ <=> Acetyl-CoA + NADH + H+ (R00228, EC 1.2.1.10). Catalysed by acetaldehyde dehydrogenase / alcohol dehydrogenase: SZO_00440.
  2-Hydroxy-5-methyl-cis,cis-muconate <=> 2-Oxo-5-methyl-cis-muconate (R05389, EC 5.3.2.6). Catalysed by 4-oxalocrotonate tautomerase: SZO_09320.
  epsilon-Caprolactone => 6-Hydroxyhexanoic acid. epsilon-Caprolactone + H2O <=> 6-Hydroxyhexanoic acid (R03751, EC 3.1.1.83). Catalysed by epsilon-lactone hydrolase: SZO_15360.
  (4R,7R)-4-Isopropenyl-7-methyl-2-oxo-oxepanone => (3R)-6-Hydroxy-3-isopropenyl-heptanoate. (4R,7R)-4-Isopropenyl-7-methyl-2-oxo-oxepanone + H2O <=> (3R)-6-Hydroxy-3-isopropenyl-heptanoate (R06390, EC 3.1.1.83). Catalysed by epsilon-lactone hydrolase: SZO_15360.
  1-Hydroxymethylnaphthalene => 1-Naphthaldehyde. 1-Hydroxymethylnaphthalene + NAD+ <=> 1-Naphthaldehyde + NADH + H+ (R06917, EC 1.1.1.1). Catalysed by acetaldehyde dehydrogenase / alcohol dehydrogenase: SZO_00440; alcohol dehydrogenase, propanol-preferring: SZO_00460.
  (2-Naphthyl)methanol => 2-Naphthaldehyde. (2-Naphthyl)methanol + NAD+ <=> 2-Naphthaldehyde + NADH + H+ (R06927, EC 1.1.1.1). Catalysed by acetaldehyde dehydrogenase / alcohol dehydrogenase: SZO_00440; alcohol dehydrogenase, propanol-preferring: SZO_00460.
